One subsystem of AGORA2 Streptococcus mutans TCI 125, a genome-scale metabolic model of Streptococcus mutans TCI 125, version 2.01: 9 reactions and 16 genes.

1. 2-Hydroxybutyrate:NAD+ Oxidoreductase, EC 1.1.1.27
   2-Hydroxybutyrate + NAD+ <=> 2-Oxobutanoate + H+ + NADH  (cytosol)
   Genes: K75_RS0104940 or I6L88_RS03870 [WP_002262228.1]

2. 2-Oxobutanoate formate lyase, EC 2.3.1.54
   2-Oxobutanoate + CoA => Formate + Propanoyl-CoA  (cytosol)
   Genes: K75_RS0101740 or K75_RS0102160

3. Phosphate acetyltransferase, EC 2.3.1.8
   phosphate + Propanoyl-CoA => CoA + Propanoyl phosphate  (cytosol)
   Genes: K75_RS0104615 or pta [WP_002267685.1]

4. Propionate kinase, EC 2.7.2.1
   ADP + Propanoyl phosphate <=> ATP + Propionate  (cytosol)
   Genes: I6L88_RS00060 [WP_002263443.1] or WP_002263147.1 or K75_RS0105750 or K75_RS0108595

5. S 2 Methyl 3 oxopropanoyl CoA pyruvate carboxyltransferase
   (S)-methylmalonyl-CoA(5-) + Pyruvate <=> Oxaloacetate + Propanoyl-CoA  (cytosol)
   Genes: WP_002271922.1 or K75_RS0103790

6. Malonyl CoA pyruvate carboxytransferase
   Malonyl-CoA + Pyruvate <=> Acetyl-CoA + Oxaloacetate  (cytosol)
   Genes: WP_002271922.1 or K75_RS0103790

7. Acetoacetyl Coenzyme A:Acetate Coa-Transferase, EC 6.2.1.16
   Acetoacetate + ATP + CoA => Acetoacetyl-CoA + AMP + Diphosphate  (cytosol)
   Genes: unknown gene and K75_RS0105955

8. ATP:branched-chain-fatty-acid 1-phosphotransferase
   ATP + H+ + Isobutyrate, 2-Methylpropanoate <=> 2-Methylpropanoyl phosphate + ADP  (cytosol)
   Genes: WP_002266870.1

9. 3-Oxopropanoate:NADP+ oxidoreductase (decarboxylating, CoA-acetylating)
   CoA + 3-oxopropanoate + NADP+ <=> H+ + Malonyl-CoA + NADPH  (cytosol)
   Genes: I6L88_RS04405 [WP_002263802.1] or K75_RS0104360

Genes: K75_RS0104940, I6L88_RS03870, K75_RS0105955, WP_002266870.1, WP_002271922.1, K75_RS0103790, I6L88_RS04405, K75_RS0104360, K75_RS0101740, K75_RS0102160, I6L88_RS00060, WP_002263147.1, K75_RS0105750, K75_RS0108595, K75_RS0104615, pta

Subsystem: Propanoate metabolism